One subsystem of Published model iBT721_fixed, a genome-scale metabolic model of Lactiplantibacillus plantarum WCFS1: 40 reactions and 38 genes.
The model file names no subsystems; reactions are grouped by the subsystem or pathway that their identifiers have in BiGG, VMH, KEGG or MetaCyc, so a group may be only a fragment of its pathway.

1. 4 amino 4 deoxychorismate synthase, EC 2.6.1.85
   chorismate + L-Glutamine → 4-amino-4-deoxychorismate + L-Glutamate  (cytosol)

2. 4 aminobenzoate synthase, EC 4.1.3.38
   4-amino-4-deoxychorismate → 4-Aminobenzoate + H+ + pyruvate  (cytosol)

3. 1 deoxy D xylulose 5 phosphate synthase, EC 2.2.1.7
   Glyceraldehyde 3-phosphate + H+ + pyruvate → CO2 + 1-deoxy-D-xylulose 5-phosphate  (cytosol)
   Genes: lp_2610

4. dihydrofolate synthase, EC 6.3.2.12, 6.3.2.17
   ATP(4-) + Dihydropteroate + L-Glutamate → ADP + 7,8-Dihydrofolate + H+ + phosphate  (cytosol)
   Genes: lp_3296 or lp_2321

5. dihydrofolate reductase, EC 1.5.1.3
   7,8-Dihydrofolate + H+ + NADPH ⇌ NADP+ + 5,6,7,8-Tetrahydrofolate  (cytosol)
   Genes: lp_1869

6. gamma-glutamylcysteine synthetase, EC 6.3.2.2
   ATP(4-) + L-Cysteine + L-Glutamate → ADP + gamma-L-Glutamyl-L-cysteine + H+ + phosphate  (cytosol)
   Genes: lp_2336 or lp_2324

7. glutathione synthase, EC 6.3.2.3
   ATP(4-) + gamma-L-Glutamyl-L-cysteine + Glycine → ADP + Reduced glutathione + H+ + phosphate  (cytosol)
   Genes: lp_2336

8. Glutamyl tRNA synthetase, EC 6.1.1, 6.1.1.17, 6.1.1.24
   ATP(4-) + L-Glutamate + tRNA (Glu) → AMP + L-Glutamyl-tRNA(Glu) + H+ + Diphosphate  (cytosol)
   Genes: lp_0609

9. aspartate 1 decarboxylase, EC 4.1.1.11, 4.1.1.15
   L-Aspartate + H+ → beta-Alanine + CO2  (cytosol)
   Genes: lp_0579

10. 4 cytidine 5 diphospho 2 C methyl D erythritol kinase, EC 2.7.1.148
   4-(cytidine 5'-diphospho)-2-C-methyl-D-erythritol + ATP(4-) → 2-phospho-4-(cytidine 5'-diphospho)-2-C-methyl-D-erythritol + ADP + H+  (cytosol)
   Genes: lp_0460

11. 3 4 Dihydroxy 2 butanone 4 phosphate, EC 4.1.99.12
   D-Ribulose 5-phosphate → 3,4-dihydroxy-2-butanone 4-phosphate + Formate + H+  (cytosol)
   Genes: lp_1437

12. dephospho CoA kinase, EC 2.7.1.24
   ATP(4-) + Dephospho-CoA → ADP + CoA + H+  (cytosol)
   Genes: lp_1510

13. 2 dehydropantoate 2 reductase, EC 1.1.1.169
   2-Dehydropantoate + H+ + NADPH → NADP+ + (R)-Pantoate  (cytosol)
   Genes: lp_2532 or lp_2788

14. flavin reductase, EC 1.5.1.30, 1.5.1.41
   H+ + NADPH + Riboflavin → NADP+ + Reduced_riboflavin  (cytosol)
   Genes: lp_0829

15. GTP cyclohydrolase I, EC 3.5.4.16
   GTP + H2O → 2-Amino-4-hydroxy-6-(erythro-1,2,3-trihydroxypropyl)dihydropteridine triphosphate + Formate + H+  (cytosol)
   Genes: lp_3297

16. Dihydroneopterin triphosphate pyrophosphatase, EC 3.6.1.67
   2-Amino-4-hydroxy-6-(erythro-1,2,3-trihydroxypropyl)dihydropteridine triphosphate + H2O → Dihydroneopterin monophosphate + Diphosphate  (cytosol)
   Genes: lp_3295

17. Dihydroneopterin monophosphate dephosphorylase, EC 3.6.1, 3.6.1.-
   Dihydroneopterin monophosphate + H2O → Dihydroneopterin + H+ + phosphate  (cytosol)

18. GTP diphosphokinase, EC 2.7.6.5
   ATP(4-) + GTP → AMP + Guanosine 3'-diphosphate 5'-triphosphate + H+  (cytosol)
   Genes: lp_0293 or lp_2223 or lp_1987

19. hydroxyethylthiazole kinase, EC 2.7.1.50
   4-Methyl-5-(2-hydroxyethyl)-thiazole + ATP(4-) → 4-Methyl-5-(2-phosphoethyl)-thiazole + ADP + H+  (cytosol)
   Genes: lp_0113

20. thiamine phosphate diphosphorylase, EC 2.5.1.3
   2-Methyl-4-amino-5-hydroxymethylpyrimidine diphosphate + 4-Methyl-5-(2-phosphoethyl)-thiazole + H+ → Diphosphate + Thiamin monophosphate  (cytosol)
   Genes: lp_0115

21. hydroxymethylpyrimidine kinase ATP, EC 2.7.1.49
   4-Amino-5-hydroxymethyl-2-methylpyrimidine + ATP(4-) → 4-Amino-2-methyl-5-phosphomethylpyrimidine + ADP + H+  (cytosol)
   Genes: lp_0114

22. phosphomethylpyrimidine kinase, EC 2.7.4.7
   4-Amino-2-methyl-5-phosphomethylpyrimidine + ATP(4-) → 2-Methyl-4-amino-5-hydroxymethylpyrimidine diphosphate + ADP  (cytosol)
   Genes: lp_0114

23. isopentenyl diphosphate D isomerase, EC 5.3.3.2
   Isopentenyl diphosphate ⇌ Dimethylallyl diphosphate  (cytosol)
   Genes: lp_1732

24. dimethylallyltranstransferase, EC 2.5.1.1
   Dimethylallyl diphosphate + Isopentenyl diphosphate → Geranyl diphosphate + Diphosphate  (cytosol)
   Genes: lp_1602

25. geranyltranstransferase, EC 2.5.1.10
   Geranyl diphosphate + Isopentenyl diphosphate → Farnesyl diphosphate + Diphosphate  (cytosol)
   Genes: lp_1602

26. Undecaprenyl diphosphate synthase, EC 2.5.1, 2.5.1.31, 2.5.1.
   Farnesyl diphosphate + 8 Isopentenyl diphosphate → 8 Diphosphate + Undecaprenyl diphosphate  (cytosol)
   Genes: lp_1066 and lp_1134 and lp_2051

27. molybdopterin synthase
   2 MPT synthase sulfurylated small subunit MoaD SH + Precursor Z in molybdenum cofactor biosynthesis + H2O → 2 MPT synthase small subunit MoaD + molybdopterin + 3 H+  (cytosol)
   Genes: lp_1479 and lp_1478

28. molybdenum cofactor synthase
   molybdopterin ⇌ Molybdenum_cofactor  (cytosol)
   Genes: lp_1494

29. NAD kinase, EC 2.7.1.23
   ATP(4-) + NAD+ → ADP + H+ + NADP+  (cytosol)
   Genes: lp_2222

30. NAD nucleosidase, EC 3.2.2.5, 3.2.2.6, 3.5.1.-
   H2O + NAD+ → ADPribose + H+ + Nicotinamide  (cytosol)

31. NAD synthase nh4, EC 6.3.1.5, 6.3.5.1
   ATP(4-) + Deamino-NAD+ + Ammonium → AMP + H+ + NAD+ + Diphosphate  (cytosol)
   Genes: lp_0566

32. 3 octaprenyl 4 hydroxybenzoate carboxy lyase, EC 4.1.1.98
   3-Octaprenyl-4-hydroxybenzoate + H+ → 2-Octaprenylphenol + CO2  (cytosol)
   Genes: lp_0271

33. pantothenate kinase, EC 2.7.1.33
   ATP(4-) + (R)-Pantothenate → D-4'-Phosphopantothenate + ADP + H+  (cytosol)
   Genes: lp_0913

34. phosphopantothenoylcysteine decarboxylase, EC 4.1.1.36
   N-((R)-4-Phosphopantothenoyl)-L-cysteine + H+ → CO2 + Pantetheine 4'-phosphate  (cytosol)
   Genes: lp_1614

35. riboflavin kinase, EC 2.7.1.26
   ATP(4-) + Riboflavin → ADP + FMN + H+  (cytosol)
   Genes: lp_0850 or lp_2031

36. FMN adenylyltransferase, EC 2.7.7.2
   ATP(4-) + FMN + H+ → FAD + Diphosphate  (cytosol)
   Genes: lp_2031 or lp_0850

37. hypothetical enzyme, EC 3.1.3.74
   H2O + Pyridoxamine 5'-phosphate → phosphate + Pyridoxamine  (cytosol)

38. pyridoxal kinase Pyridoxamine, EC 2.7.1.35
   ATP(4-) + Pyridoxamine → ADP + H+ + Pyridoxamine 5'-phosphate  (cytosol)
   Genes: lp_0863

39. pyridoxal kinase Pyridoxal, EC 2.7.1.35
   ATP(4-) + Pyridoxal → ADP + 2 H+ + Pyridoxal 5'-phosphate  (cytosol)
   Genes: lp_0863

40. Pyridoxal 5 phosphate phosphatase, EC 3.1.3.74
   H2O + H+ + Pyridoxal 5'-phosphate → phosphate + Pyridoxal  (cytosol)

Subsystem: Cofactor and Prosthetic Group Biosynthesis